One subsystem of JX_bin_5_pep (JianfengLiu1/Biohydrogen_GEMs_iMeta), a genome-scale metabolic model of an organism or community that the file does not name: 68 reactions and 30 genes.
The model file names no subsystems; reactions are grouped by the subsystem or pathway that their identifiers have in BiGG, VMH, KEGG or MetaCyc, so a group may be only a fragment of its pathway.

1. Adenylate kinase, EC 2.7.4.3
   AMP + ATP ⇌ 2 ADP  (cytosol)
   Genes: JX_bin_5_GM001217
   Rhea 12973, 12974; KEGG R00127; MetaNetX MNXR95450

2. Adentylate kinase (GTP), EC 2.7.4.10, 2.7.4.4
   AMP + GTP ⇌ ADP + GDP  (cytosol)
   Genes: JX_bin_5_GM001217
   Rhea 29863, 29864; MetaNetX MNXR95452

3. ATP amine hydrolysis (spontaneous), EC 3.5.4.17, 3.5.4.18
   ATP + H2O + H+ → ITP + Ammonium  (cytosol)
   Genes: none (spontaneous)
   Rhea 13037, 13038; KEGG R00088; MetaNetX MNXR96130

4. Adentylate kinase (ITP)
   AMP + ITP ⇌ ADP + IDP  (cytosol)
   Genes: JX_bin_5_GM001217
   Rhea 29867, 29868; MetaNetX MNXR95453

5. Nucleoside-triphosphatase (ITP), EC 3.6.1.5
   H2O + ITP → H+ + IDP + Phosphate  (cytosol)
   Genes: JX_bin_5_GM001897
   Rhea 28330, 28331; KEGG R00719; MetaNetX MNXR100892

6. Nucleoside triphosphate pyrophosphorylase (itp), EC 3.6.1.-, 3.6.1.8, 3.6.1.9
   H2O + ITP → H+ + IMP + Diphosphate  (cytosol)
   Genes: JX_bin_5_GM000798
   Rhea 29399, 29400; KEGG R00720; MetaNetX MNXR102056

7. Cytosine deaminase, EC 3.5.4.1
   Cytosine + H2O + H+ → Ammonium + Uracil  (cytosol)
   Genes: JX_bin_5_GM001192
   Rhea 20605, 20606; KEGG R00974; MetaNetX MNXR96927

8. Deoxyuridine phosphorylase, EC 2.4.2.1, 2.4.2.2, 2.4.2.3, 2.4.2.4
   Deoxyuridine + Phosphate ⇌ 2-Deoxy-D-ribose 1-phosphate + Uracil  (cytosol)
   Genes: JX_bin_5_GM000922
   Rhea 22824, 22825; KEGG R02484; MetaNetX MNXR97818

9. Thymidine phosphorylase, EC 2.4.2.2, 2.4.2.4
   Phosphate + Thymidine ⇌ 2-Deoxy-D-ribose 1-phosphate + Thymine  (cytosol)
   Genes: JX_bin_5_GM000922
   Rhea 16037, 16038; KEGG R01570; MetaNetX MNXR104887

10. Pyrimidine-nucleoside phosphorylase (uracil), EC 2.4.2.2, 2.4.2.3
   Phosphate + Uridine ⇌ Alpha-D-Ribose 1-phosphate + Uracil  (cytosol)
   Genes: JX_bin_5_GM000922
   Rhea 24388, 24389; KEGG R01876; MetaNetX MNXR103377

11. Purine-nucleoside phosphorylase (Adenosine), EC 2.4.2.1
   Adenosine + Phosphate ⇌ Adenine + Alpha-D-Ribose 1-phosphate  (cytosol)
   Genes: JX_bin_5_GM001177
   Rhea 27642, 27643; KEGG R01561; MetaNetX MNXR103343

12. Adenine deaminase, EC 3.5.4.2
   Adenine + H2O + H+ → Hypoxanthine + Ammonium  (cytosol)
   Rhea 23688, 23689; KEGG R01244; MetaNetX MNXR95443

13. Hypoxanthine phosphoribosyltransferase (Hypoxanthine), EC 2.4.2.8
   Hypoxanthine + 5-Phospho-alpha-D-ribose 1-diphosphate → IMP + Diphosphate  (cytosol)
   Genes: JX_bin_5_GM000808
   Rhea 17973, 17974; KEGG R01132; MetaNetX MNXR100752

14. Uracil phosphoribosyltransferase, EC 2.4.2.9
   5-Phospho-alpha-D-ribose 1-diphosphate + Uracil → Diphosphate + UMP  (cytosol)
   Genes: JX_bin_5_GM001914
   Rhea 13017, 13018; KEGG R00966; MetaNetX MNXR105142

15. 5'-nucleotidase (UMP), EC 3.1.3.5
   H2O + UMP → Phosphate + Uridine  (cytosol)
   Genes: JX_bin_5_GM001187 or JX_bin_5_GM001620
   Rhea 29359, 29360; KEGG R00963; MetaNetX MNXR102032

16. UMP kinase, EC 2.7.4.14, 2.7.4.22, 2.7.4.4
   ATP + UMP ⇌ ADP + UDP  (cytosol)
   Genes: JX_bin_5_GM001490 or JX_bin_5_GM001548
   Rhea 24400, 24401; KEGG R00158; MetaNetX MNXR105118

17. Cytidylate kinase (CMP), EC 2.7.4.14, 2.7.4.25
   ATP + CMP ⇌ ADP + CDP  (cytosol)
   Genes: JX_bin_5_GM001548
   Rhea 11600, 11601; KEGG R00512; MetaNetX MNXR97047

18. Nucleoside-diphosphate kinase (ATP:CDP), EC 2.7.4.6
   ATP + CDP ⇌ ADP + CTP  (cytosol)
   Genes: JX_bin_5_GM001456
   Rhea 25237, 25238; KEGG R00570; MetaNetX MNXR101936

19. Nucleoside-triphosphatase (CTP), EC 3.6.1.15, 3.6.1.5
   CTP + H2O → CDP + H+ + Phosphate  (cytosol)
   Genes: JX_bin_5_GM000476 or JX_bin_5_GM001897
   Rhea 29387, 29388; KEGG R00569; MetaNetX MNXR102045

20. Nucleoside triphosphate pyrophosphorylase (ctp), EC 3.6.1.65, 3.6.1.8, 3.6.1.9
   CTP + H2O → CMP + H+ + Diphosphate  (cytosol)
   Genes: JX_bin_5_GM000798
   Rhea 27762, 27763; KEGG R00515; MetaNetX MNXR102053

21. Ribonucleoside triphosphate reductase  CTP, EC 1.17.4.2
   CTP + Reduced thioredoxin → DCTP + H2O + Oxidized thioredoxin  (cytosol)
   Genes: JX_bin_5_GM001930
   KEGG R02022; MetaNetX MNXR104076

22. DCTP deaminase, EC 3.5.4.13
   DCTP + H2O + H+ → DUTP + Ammonium  (cytosol)
   Genes: JX_bin_5_GM001378
   Rhea 22680, 22681; KEGG R02325; MetaNetX MNXR97201

23. DUTP diphosphatase, EC 3.6.1.-, 3.6.1.23, 3.6.1.9
   DUTP + H2O → DUMP + H+ + Diphosphate  (cytosol)
   Genes: JX_bin_5_GM000798 or JX_bin_5_GM001736
   Rhea 10248, 10249; KEGG R02100; MetaNetX MNXR97822

24. 5'-nucleotidase (dUMP), EC 3.1.3.5, 3.1.3.89
   DUMP + H2O → Deoxyuridine + Phosphate  (cytosol)
   Genes: JX_bin_5_GM001187 or JX_bin_5_GM001620
   Rhea 29355, 29356; KEGG R02102; MetaNetX MNXR102028

25. Thymidylate synthase, EC 2.1.1.45
   DUMP + 5,10-Methylenetetrahydrofolate → 7,8-Dihydrofolate + DTMP  (cytosol)
   Rhea 12104, 12105; KEGG R02101; MetaNetX MNXR104889

26. DTMP kinase, EC 2.7.4.12, 2.7.4.13, 2.7.4.9
   ATP + DTMP ⇌ ADP + DTDP  (cytosol)
   Genes: JX_bin_5_GM001174
   Rhea 13517, 13518; KEGG R02094; MetaNetX MNXR97804

27. Nucleoside-diphosphate kinase (ATP:dTDP), EC 2.7.4.6
   ATP + DTDP ⇌ ADP + DTTP  (cytosol)
   Genes: JX_bin_5_GM001456
   Rhea 27682, 27683; KEGG R02093; MetaNetX MNXR101937

28. Nucleoside triphosphate pyrophosphorylase (dttp), EC 3.6.1.19, 3.6.1.9
   DTTP + H2O → DTMP + H+ + Diphosphate  (cytosol)
   Genes: JX_bin_5_GM000382 or JX_bin_5_GM000798
   Rhea 28534, 28535; KEGG R11323; MetaNetX MNXR97809

29. 5'-nucleotidase (dTMP), EC 3.1.3.35, 3.1.3.5, 3.1.3.89
   DTMP + H2O → Phosphate + Thymidine  (cytosol)
   Genes: JX_bin_5_GM001187 or JX_bin_5_GM001620
   Rhea 11080, 11081; KEGG R01569; MetaNetX MNXR102035

30. Uridylate kinase (dUMP), EC 2.7.4.13, 2.7.4.4, 2.7.4.9
   ATP + DUMP ⇌ ADP + DUDP  (cytosol)
   Genes: JX_bin_5_GM001490
   Rhea 30655, 30656; KEGG R02098; MetaNetX MNXR105160

31. Nucleoside-diphosphate kinase (ATP:dUDP), EC 2.7.4.6
   ATP + DUDP ⇌ ADP + DUTP  (cytosol)
   Genes: JX_bin_5_GM001456
   Rhea 28582, 28583; KEGG R02331; MetaNetX MNXR101938

32. Nucleoside-diphosphate kinase (ATP:dCDP), EC 2.7.4.6
   ATP + DCDP ⇌ ADP + DCTP  (cytosol)
   Genes: JX_bin_5_GM001456
   Rhea 27678, 27679; KEGG R02326; MetaNetX MNXR101939

33. Nucleoside triphosphate pyrophosphorylase (dctp), EC 3.6.1.12, 3.6.1.65, 3.6.1.9
   DCTP + H2O → DCMP + H+ + Diphosphate  (cytosol)
   Genes: JX_bin_5_GM000798
   Rhea 22636, 22637; KEGG R01668; MetaNetX MNXR97203

34. Cytidylate kinase (dCMP), EC 2.7.4.13, 2.7.4.14, 2.7.4.25
   ATP + DCMP ⇌ ADP + DCDP  (cytosol)
   Genes: JX_bin_5_GM001548
   Rhea 25094, 25095; KEGG R01665; MetaNetX MNXR97053

35. 5'-nucleotidase (dCMP), EC 3.1.3.5, 3.1.3.89
   DCMP + H2O → Deoxycytidine + Phosphate  (cytosol)
   Genes: JX_bin_5_GM001187 or JX_bin_5_GM001620
   Rhea 29363, 29364; KEGG R01664; MetaNetX MNXR102033

36. Deoxycytidine deaminase, EC 3.5.4.5
   Deoxycytidine + H2O + H+ → Deoxyuridine + Ammonium  (cytosol)
   Genes: JX_bin_5_GM001378 or JX_bin_5_GM002034
   Rhea 13433, 13434; KEGG R02485; MetaNetX MNXR97207

37. Diguanylate cyclase
   2 GTP → Cyclic diguanosine monophosphate + 2 Diphosphate  (cytosol)
   Genes: JX_bin_5_GM000477 or JX_bin_5_GM000602
   MetaNetX MNXR97353

38. GTP amine hydrolysis (spontaneous)
   GTP + H2O + H+ → Ammonium + XTP  (cytosol)
   Genes: none (spontaneous)
   MetaNetX MNXR100459

39. Nucleoside triphosphate pyrophosphorylase (xtp), EC 3.6.1.-, 3.6.1.66
   H2O + XTP → H+ + Diphosphate + Xanthosine 5'-phosphate  (cytosol)
   Genes: JX_bin_5_GM000475
   Rhea 28610, 28611; KEGG R02720; MetaNetX MNXR102051

40. 5'-nucleotidase (XMP), EC 3.1.3.5
   H2O + Xanthosine 5'-phosphate → Phosphate + Xanthosine  (cytosol)
   Genes: JX_bin_5_GM001187 or JX_bin_5_GM001620 or JX_bin_5_GM001842
   Rhea 28530, 28531; KEGG R02719; MetaNetX MNXR102029

41. Xanthosine hydrolase, EC 3.2.2.1
   H2O + Xanthosine → D-Ribose + Xanthine  (cytosol)
   Rhea 27994, 27995; KEGG R02143; MetaNetX MNXR105245

42. Xanthine phosphoribosyltransferase, EC 2.4.2.22, 2.4.2.8
   5-Phospho-alpha-D-ribose 1-diphosphate + Xanthine → Diphosphate + Xanthosine 5'-phosphate  (cytosol)
   Genes: JX_bin_5_GM000808
   Rhea 10800, 10801; KEGG R02142; MetaNetX MNXR105243

43. Guanine phosphoribosyltransferase, EC 2.4.2.22, 2.4.2.7, 2.4.2.8
   Guanine + 5-Phospho-alpha-D-ribose 1-diphosphate → GMP + Diphosphate  (cytosol)
   Genes: JX_bin_5_GM000808
   Rhea 25424, 25425; KEGG R01229; MetaNetX MNXR100409

44. Guanylate kinase (GMP:ATP), EC 2.7.4.8
   ATP + GMP ⇌ ADP + GDP  (cytosol)
   Genes: JX_bin_5_GM001907
   Rhea 20780, 20781; KEGG R00332; MetaNetX MNXR100144

45. 5'-nucleotidase (GMP), EC 3.1.3.5
   GMP + H2O → Guanosine + Phosphate  (cytosol)
   Genes: JX_bin_5_GM001187 or JX_bin_5_GM001620 or JX_bin_5_GM001842
   Rhea 27714, 27715; KEGG R01227; MetaNetX MNXR100381

46. Linear diguanylate phosphodiesterase
   5-Phosphoguanylyl(3->5)guanosine + H2O → 2 GMP + H+  (cytosol)
   MetaNetX MNXR101036

47. Nucleoside-diphosphate kinase (ATP:GDP), EC 2.7.4.6
   ATP + GDP ⇌ ADP + GTP  (cytosol)
   Genes: JX_bin_5_GM001456
   Rhea 27686, 27687; KEGG R00330; MetaNetX MNXR96119

48. Nucleoside-diphosphate kinase (ATP:UDP), EC 2.7.4.6
   ATP + UDP ⇌ ADP + UTP  (cytosol)
   Genes: JX_bin_5_GM001456
   Rhea 25098, 25099; KEGG R00156; MetaNetX MNXR101935

49. Nucleoside triphosphate pyrophosphorylase (utp), EC 3.6.1.8, 3.6.1.9
   H2O + UTP → H+ + Diphosphate + UMP  (cytosol)
   Genes: JX_bin_5_GM000382 or JX_bin_5_GM000798
   Rhea 29395, 29396; KEGG R00662; MetaNetX MNXR102055

50. Ribonucleoside triphosphate reductase  UTP, EC 1.17.4.2
   Reduced thioredoxin + UTP → DUTP + H2O + Oxidized thioredoxin  (cytosol)
   Genes: JX_bin_5_GM001930
   KEGG R02023; MetaNetX MNXR104079

51. Nicotinate-nucleotide adenylyltransferase, EC 2.7.7.1, 2.7.7.18
   ATP + H+ + Nicotinate D-ribonucleotide ⇌ Deamino-NAD+ + Diphosphate  (cytosol)
   Genes: JX_bin_5_GM000534
   Rhea 22860, 22861; KEGG R03005; MetaNetX MNXR101978

52. 5'-nucleotidase (CMP), EC 3.1.3.5, 3.1.3.91
   CMP + H2O → Cytidine + Phosphate  (cytosol)
   Genes: JX_bin_5_GM001187 or JX_bin_5_GM001620
   Rhea 29367, 29368; KEGG R00511; MetaNetX MNXR102034

53. Cytidine deaminase, EC 3.5.4.5
   Cytidine + H2O + H+ → Ammonium + Uridine  (cytosol)
   Genes: JX_bin_5_GM002034
   Rhea 16069, 16070; KEGG R01878; MetaNetX MNXR97039

54. 5'-nucleotidase (AMP), EC 3.1.3.5
   AMP + H2O → Adenosine + Phosphate  (cytosol)
   Genes: JX_bin_5_GM001187 or JX_bin_5_GM001620 or JX_bin_5_GM001842
   Rhea 29375, 29376; KEGG R00183; MetaNetX MNXR102037

55. Adenosine kinase, EC 2.7.1.20, 2.7.1.74
   Adenosine + ATP → ADP + AMP + H+  (cytosol)
   Genes: JX_bin_5_GM001217
   Rhea 20824, 20825; KEGG R00185; MetaNetX MNXR95456

56. Nucleoside-triphosphatase (GTP), EC 3.6.1.15, 3.6.1.5, 3.6.5.1, 3.6.5.2, 3.6.5.3, 3.6.5.4, 3.6.5.5, 3.6.5.6
   GTP + H2O → GDP + H+ + Phosphate  (cytosol)
   Genes: JX_bin_5_GM001206 or JX_bin_5_GM001781 or JX_bin_5_GM001897 or (JX_bin_5_GM000050 and JX_bin_5_GM001206 and JX_bin_5_GM002008)
   Rhea 19669, 19670; KEGG R00335; MetaNetX MNXR102043

57. Nucleoside triphosphate pyrophosphorylase (gtp), EC 3.6.1.-, 3.6.1.8, 3.6.1.9
   GTP + H2O → GMP + H+ + Diphosphate  (cytosol)
   Genes: JX_bin_5_GM000798
   Rhea 29391, 29392; KEGG R00426; MetaNetX MNXR102052

58. Nucleoside triphosphate pyrophosphorylase (atp), EC 3.6.1.8, 3.6.1.9
   ATP + H2O → AMP + H+ + Diphosphate  (cytosol)
   Genes: JX_bin_5_GM000798
   Rhea 14245, 14246; KEGG R00087; MetaNetX MNXR102054

59. Ribonucleoside triphosphate reductase  ATP, EC 1.17.4.2
   ATP + Reduced thioredoxin → DATP + H2O + Oxidized thioredoxin  (cytosol)
   Genes: JX_bin_5_GM001930
   KEGG R02014; MetaNetX MNXR104070

60. Nucleoside-diphosphate kinase (ATP:dADP), EC 2.7.4.6
   ATP + DADP ⇌ ADP + DATP  (cytosol)
   Genes: JX_bin_5_GM001456
   Rhea 27674, 27675; KEGG R01137; MetaNetX MNXR101940

61. Nucleoside triphosphate pyrophosphorylase (datp), EC 3.6.1.19, 3.6.1.9
   DATP + H2O → DAMP + H+ + Diphosphate  (cytosol)
   Genes: JX_bin_5_GM000798
   Rhea 28334, 28335; MetaNetX MNXR97173

62. Deoxyadenylate kinase, EC 2.7.4.11, 2.7.4.13, 2.7.4.3
   ATP + DAMP ⇌ ADP + DADP  (cytosol)
   Genes: JX_bin_5_GM001217
   Rhea 23100, 23101; KEGG R01547; MetaNetX MNXR96117

63. Ribonucleoside triphosphate reductase  GTP, EC 1.17.4.2
   GTP + Reduced thioredoxin → DGTP + H2O + Oxidized thioredoxin  (cytosol)
   Genes: JX_bin_5_GM001930
   KEGG R02020; MetaNetX MNXR104073

64. Nucleoside-diphosphate kinase (ATP:dGDP), EC 2.7.4.6
   ATP + DGDP ⇌ ADP + DGTP  (cytosol)
   Genes: JX_bin_5_GM001456
   Rhea 27690, 27691; KEGG R01857; MetaNetX MNXR96118

65. Nucleoside triphosphate pyrophosphorylase (dgtp), EC 3.6.1.-, 3.6.1.19, 3.6.1.9
   DGTP + H2O → DGMP + H+ + Diphosphate  (cytosol)
   Genes: JX_bin_5_GM000798
   Rhea 28362, 28363; KEGG R01855; MetaNetX MNXR102049

66. Deoxyguanylate kinase (dGMP:ATP), EC 2.7.4.12, 2.7.4.13, 2.7.4.8
   ATP + DGMP ⇌ ADP + DGDP  (cytosol)
   Genes: JX_bin_5_GM001907
   Rhea 12697, 12698; KEGG R02090; MetaNetX MNXR97320

67. 5'-nucleotidase (dGMP), EC 3.1.3.5, 3.1.3.89
   DGMP + H2O → Deoxyguanosine + Phosphate  (cytosol)
   Genes: JX_bin_5_GM001187 or JX_bin_5_GM001620 or JX_bin_5_GM001842
   Rhea 29379, 29380; KEGG R01968; MetaNetX MNXR102038

68. Ribonucleoside-diphosphate reductase (UDP), EC 1.17.4.1
   Reduced thioredoxin + UDP → DUDP + H2O + Oxidized thioredoxin  (cytosol)

Subsystem: Nucleotide Salvage Pathway